Cardiolipin Biosynthesis CL(a-13:0/a-13:0/i-12:0/i-21:0) (SMP0043766, PW044670)

Organism: Homo sapiens
Category: Disease

Summary
Cardiolipin (CL) is an important component of the inner mitochondrial membrane where it constitutes about 20% of the total lipid composition. It is essential for the optimal function of numerous enzymes that are involved in mitochondrial energy metabolism. (Wikipedia) Cardiolipin biosynthesis occurs mainly in the mitochondria, but there also exists an alternative synthesis route for CDP-diacylglycerol that takes place in the endoplasmic reticulum. This second route may supplement this pathway. All membrane-localized enzymes are coloured dark green in the image. First, dihydroxyacetone phosphate (or glycerone phosphate) from glycolysis is used by the cytosolic enzyme glycerol-3-phosphate dehydrogenase [NAD(+)] to synthesize sn-glycerol 3-phosphate. Second, the mitochondrial outer membrane enzyme glycerol-3-phosphate acyltransferase esterifies an acyl-group to the sn-1 position of sn-glycerol 3-phosphate to form 1-acyl-sn-glycerol 3-phosphate (lysophosphatidic acid or LPA). Third, the enzyme 1-acyl-sn-glycerol-3-phosphate acyltransferase converts LPA into phosphatidic acid (PA or 1,2-diacyl-sn-glycerol 3-phosphate) by esterifying an acyl-group to the sn-2 position of the glycerol backbone. PA is then transferred to the inner mitochondrial membrane to continue cardiolipin synthesis. Fourth, magnesium-dependent phosphatidate cytidylyltransferase catalyzes the conversion of PA into CDP-diacylglycerol. Fifth, CDP-diacylglycerol--glycerol-3-phosphate 3-phosphatidyltransferase synthesizes phosphatidylglycerophosphate (PGP). Sixth, phosphatidylglycerophosphatase and protein-tyrosine phosphatase dephosphorylates PGP to form phosphatidylglycerol (PG). Last, cardiolipin synthase catalyzes the synthesis of cardiolipin by transferring a phosphatidyl group from a second CDP-diacylglycerol to PG. It requires a divalent metal cation cofactor. Newly synthesized cardiolipins undergo remodeling, a process carried out by the enzyme tafazzin. A mutated tafazzin gene disrupts this post-synthetic remodeling and causes Barth syndrome (BTHS), an X-linked human disease (PMID: 16973164). BTHS patients seem to lack acyl specificity and consequently, many potential cardiolipin species can exist (PMID: 16226238).

Proteins
Phosphatidate cytidylyltransferase 2 (CDS2, O95674); Cardiolipin synthase (CRLS1, Q9UJA2); CDP-diacylglycerol--glycerol-3-phosphate 3-phosphatidyltransferase, mitochondrial (PGS1, Q32NB8); Glycerol-3-phosphate acyltransferase 1, mitochondrial (GPAM, Q9HCL2); Glycerol-3-phosphate dehydrogenase [NAD(+)], cytoplasmic (GPD1, P21695); Phosphatidylglycerophosphatase and protein-tyrosine phosphatase 1 (PTPMT1, Q8WUK0); 1-acyl-sn-glycerol-3-phosphate acyltransferase epsilon (AGPAT5, Q9NUQ2)

Metabolites
Anteisotridecanoyl-CoA; CDP-DG(a-13:0/a-13:0); CDP-DG(i-12:0/i-21:0); CL(a-13:0/a-13:0/i-12:0/i-21:0); Coenzyme A; Cytidine monophosphate; Cytidine triphosphate; Dihydroxyacetone phosphate; Glycerol 3-phosphate; Hydrogen Ion; LPA(a-13:0/0:0); NAD; NADH; PA(a-13:0/a-13:0); PG(a-13:0/a-13:0); PGP(a-13:0/a-13:0); Phosphate; Pyrophosphate; Water

Reactions
1. NADH + Dihydroxyacetone phosphate + Hydrogen Ion => NAD + Glycerol 3-phosphate; catalyst: Glycerol-3-phosphate dehydrogenase [NAD(+)], cytoplasmic (GPD1)
2. Anteisotridecanoyl-CoA + Glycerol 3-phosphate => Coenzyme A + LPA(a-13:0/0:0); catalyst: Glycerol-3-phosphate acyltransferase 1, mitochondrial (GPAM)
3. Anteisotridecanoyl-CoA + LPA(a-13:0/0:0) => Coenzyme A + PA(a-13:0/a-13:0); catalyst: 1-acyl-sn-glycerol-3-phosphate acyltransferase epsilon (AGPAT5)
4. Cytidine triphosphate + PA(a-13:0/a-13:0) => CDP-DG(a-13:0/a-13:0) + Pyrophosphate; catalyst: Phosphatidate cytidylyltransferase 2 (CDS2); EC 2.7.7.41
5. CDP-DG(a-13:0/a-13:0) + Glycerol 3-phosphate => Cytidine monophosphate + PGP(a-13:0/a-13:0); catalyst: CDP-diacylglycerol--glycerol-3-phosphate 3-phosphatidyltransferase, mitochondrial (PGS1); EC 2.7.8.5
6. Water + PGP(a-13:0/a-13:0) => Phosphate + PG(a-13:0/a-13:0); catalyst: Phosphatidylglycerophosphatase and protein-tyrosine phosphatase 1 (PTPMT1)
7. CDP-DG(i-12:0/i-21:0) + PG(a-13:0/a-13:0) => Cytidine monophosphate + CL(a-13:0/a-13:0/i-12:0/i-21:0); catalyst: Cardiolipin synthase (CRLS1)

Linked pathways
Glycolysis via Dihydroxyacetone phosphate

References
PMID 16678169, PMID 21173190, PMID 22409430, PMID 18238778, PMID 16460752, PMID 24549054, PMID 7772607, PMID 14702039, PMID 17974005